# Metabolic pathways - Arthrobacter sp. Rue61a (part 3 of 8)
KEGG pathway arr01100
Organism: Arthrobacter sp. Rue61a (Prokaryotes > Bacteria > Actinomycetota > Arthrobacter)
Derived from the reference map by orthology, which does not show that the pathway is active here.

C10-C20 isoprenoid biosynthesis, bacteria (module M00364, complete in this genome)
2) Geranyl diphosphate + Isopentenyl diphosphate <=> trans,trans-Farnesyl diphosphate. Geranyl diphosphate + Isopentenyl diphosphate <=> Diphosphate + trans,trans-Farnesyl diphosphate (R02003, EC 2.5.1.10). Catalysed by geranylgeranyl diphosphate synthase, type I: ARUE_c16080; geranylgeranyl diphosphate synthase, type II: ARUE_c03180.
3) trans,trans-Farnesyl diphosphate + Isopentenyl diphosphate <=> Geranylgeranyl diphosphate. trans,trans-Farnesyl diphosphate + Isopentenyl diphosphate <=> Diphosphate + Geranylgeranyl diphosphate (R02061, EC 2.5.1.29). Catalysed by geranylgeranyl diphosphate synthase, type I: ARUE_c16080; geranylgeranyl diphosphate synthase, type II: ARUE_c03180.

Proline biosynthesis, glutamate => proline (module M00015, complete in this genome)
1) L-Glutamate <=> L-Glutamyl 5-phosphate. ATP + L-Glutamate <=> ADP + L-Glutamyl 5-phosphate (R00239, EC 2.7.2.11). Catalysed by glutamate 5-kinase: proB (ARUE_c25190).
2) L-Glutamyl 5-phosphate <=> L-Glutamate 5-semialdehyde. L-Glutamate 5-semialdehyde + Orthophosphate + NADP+ <=> L-Glutamyl 5-phosphate + NADPH + H+ (R03313, EC 1.2.1.41). Catalysed by glutamate-5-semialdehyde dehydrogenase: proA (ARUE_c25180).
3) L-Glutamate 5-semialdehyde <=> (S)-1-Pyrroline-5-carboxylate. L-Glutamate 5-semialdehyde <=> (S)-1-Pyrroline-5-carboxylate + H2O (R03314). Non-enzymatic.
4) (S)-1-Pyrroline-5-carboxylate <=> L-Proline. L-Proline + NADP+ <=> (S)-1-Pyrroline-5-carboxylate + NADPH + H+ (R01251, EC 1.5.1.2). Catalysed by pyrroline-5-carboxylate reductase: proC (ARUE_c34660).

Coenzyme A biosynthesis, pantothenate => CoA (module M00120, complete in this genome)
1) Pantothenate <=> D-4'-Phosphopantothenate. ATP + Pantothenate <=> ADP + D-4'-Phosphopantothenate (R03018, EC 2.7.1.33). Catalysed by type I pantothenate kinase: coaA (ARUE_c30520).
2) D-4'-Phosphopantothenate <=> (R)-4'-Phosphopantothenoyl-L-cysteine. Reaction R04230 or R04231. No gene is listed for this step.
3) (R)-4'-Phosphopantothenoyl-L-cysteine <=> Pantetheine 4'-phosphate. Reaction R03269. No gene is listed for this step.
4) Pantetheine 4'-phosphate <=> Dephospho-CoA. ATP + Pantetheine 4'-phosphate <=> Diphosphate + Dephospho-CoA (R03035, EC 2.7.7.3). Catalysed by pantetheine-phosphate adenylyltransferase: coaD (ARUE_c26280).
5) Dephospho-CoA <=> CoA. ATP + Dephospho-CoA <=> ADP + CoA (R00130, EC 2.7.1.24). Catalysed by dephospho-CoA kinase: coaE (ARUE_c22260).

Biotin biosynthesis, pimeloyl-ACP/CoA => biotin (module M00123, complete in this genome)
1) Pimeloyl-[acyl-carrier protein] <=> 8-Amino-7-oxononanoate. Reaction R10124. No gene is listed for this step.
2) New starting compound: Pimeloyl-CoA <=> 8-Amino-7-oxononanoate. Reaction R03210. No gene is listed for this step.
3) 8-Amino-7-oxononanoate <=> 7,8-Diaminononanoate. S-Adenosyl-L-methionine + 8-Amino-7-oxononanoate <=> S-Adenosyl-4-methylthio-2-oxobutanoate + 7,8-Diaminononanoate (R03231, EC 2.6.1.62). Catalysed by adenosylmethionine---8-amino-7-oxononanoate aminotransferase: bioA (ARUE_c10430).
4) 7,8-Diaminononanoate <=> Dethiobiotin. ATP + 7,8-Diaminononanoate + CO2 <=> ADP + Orthophosphate + Dethiobiotin (R03182, EC 6.3.3.3). Catalysed by dethiobiotin synthetase: bioD (ARUE_c10410).
5) Dethiobiotin <=> Biotin. Dethiobiotin + Sulfur donor + 2 S-Adenosyl-L-methionine + 2 e- + 2 H+ <=> Biotin + 2 L-Methionine + 2 5'-Deoxyadenosine (R01078, EC 2.8.1.6). Catalysed by biotin synthase: bioB (ARUE_c10440).

Assimilatory nitrate reduction, nitrate => ammonia (module M00531, complete in this genome)
1) Nitrate <=> Nitrite. Nitrite + Acceptor + H2O <=> Nitrate + Reduced acceptor (R00798, EC 1.7.99.-). Catalysed by assimilatory nitrate reductase electron transfer subunit: nasD1 (ARUE_c13220); assimilatory nitrate reductase catalytic subunit: nasC (ARUE_c13230).
2) Nitrite <=> Ammonia. Ammonia + 3 NAD+ + 2 H2O <=> Nitrite + 3 NADH + 3 H+ (R00787, EC 1.7.1.15, 1.7.1.4). Catalysed by nitrite reductase (NADH) large subunit: nirB (ARUE_c13130); nitrite reductase (NADH) small subunit: nirD (ARUE_c13140); nitrite reductase [NAD(P)H] small subunit: ARUE_c34020; nitrite reductase [NAD(P)H] large subunit: nasD2 (ARUE_c34030). Alternatively: Ammonia + 3 NADP+ + 2 H2O <=> Nitrite + 3 NADPH + 3 H+ (R00789, EC 1.7.1.4). Catalysed by nitrite reductase [NAD(P)H] small subunit: ARUE_c34020; nitrite reductase [NAD(P)H] large subunit: nasD2.

Arginine biosynthesis, ornithine => arginine (module M00844, complete in this genome)
1) Carbamoyl phosphate + L-Ornithine <=> L-Citrulline. Carbamoyl phosphate + L-Ornithine <=> Orthophosphate + L-Citrulline (R01398, EC 2.1.3.3). Catalysed by ornithine carbamoyltransferase: argF (ARUE_c15460).
2) L-Citrulline + L-Aspartate <=> N-(L-Arginino)succinate. ATP + L-Citrulline + L-Aspartate <=> AMP + Diphosphate + N-(L-Arginino)succinate (R01954, EC 6.3.4.5). Catalysed by argininosuccinate synthase: argG (ARUE_c15480).
3) N-(L-Arginino)succinate <=> L-Arginine + Fumarate. N-(L-Arginino)succinate <=> Fumarate + L-Arginine (R01086, EC 4.3.2.1). Catalysed by argininosuccinate lyase: argH (ARUE_c15490).

GDP-Man biosynthesis, Fru-6P => GDP-Man (module M01000, complete in this genome)
1) D-Fructose 6-phosphate <=> D-Mannose 6-phosphate. D-Mannose 6-phosphate <=> D-Fructose 6-phosphate (R00772, EC 5.3.1.8). Catalysed by mannose-6-phosphate isomerase: manA (ARUE_c12410).
2) D-Mannose 6-phosphate <=> D-Mannose 1-phosphate (R01818, EC 5.4.2.8). Catalysed by phosphomannomutase: manB (ARUE_c07870), ARUE_c13150.
3) D-Mannose 1-phosphate <=> GDP-mannose. GTP + D-Mannose 1-phosphate <=> Diphosphate + GDP-mannose (R00885, EC 2.7.7.13). Catalysed by mannose-1-phosphate guanylyltransferase: manC (ARUE_c11840).

Cysteine biosynthesis, serine => cysteine (module M00021, complete in this genome)
1) L-Serine <=> O-Acetyl-L-serine. L-Serine + Acetyl-CoA <=> O-Acetyl-L-serine + CoA (R00586, EC 2.3.1.30). Catalysed by serine O-acetyltransferase: nifP (ARUE_c25720).
2) O-Acetyl-L-serine + Hydrogen sulfide <=> L-Cysteine. O-Acetyl-L-serine + Hydrogen sulfide <=> L-Cysteine + Acetate (R00897, EC 2.5.1.47). Catalysed by cysteine synthase: cysK (ARUE_c25710), ARUE_c27840.

Phosphate acetyltransferase-acetate kinase pathway, acetyl-CoA => acetate (module M00579, complete in this genome)
1) Acetyl-CoA <=> Acetyl phosphate. Acetyl-CoA + Orthophosphate <=> CoA + Acetyl phosphate (R00230, EC 2.3.1.8). Catalysed by phosphate acetyltransferase: pta (ARUE_c19560).
2) Acetyl phosphate <=> Acetate. ATP + Acetate <=> ADP + Acetyl phosphate (R00315, EC 2.7.2.1). Catalysed by acetate kinase: ackA (ARUE_c19610).

Proline degradation, proline => glutamate (module M00970, complete in this genome)
1) L-Proline <=> (S)-1-Pyrroline-5-carboxylate. L-Proline + Quinone <=> (S)-1-Pyrroline-5-carboxylate + Hydroquinone (R01253, EC 1.5.5.2). Catalysed by RHH-type transcriptional regulator, proline utilization regulon repressor / proline dehydrogenase / delta 1-pyrroline-5-carboxylate dehydrogenase: putA (ARUE_c06350).
2) (S)-1-Pyrroline-5-carboxylate <=> L-Glutamate 5-semialdehyde. L-Glutamate 5-semialdehyde <=> (S)-1-Pyrroline-5-carboxylate + H2O (R03314). Non-enzymatic.
3) L-Glutamate 5-semialdehyde <=> L-Glutamate. L-Glutamate 5-semialdehyde + NADP+ + H2O <=> L-Glutamate + NADPH + H+ (R13148, EC 1.2.1.88). Catalysed by RHH-type transcriptional regulator, proline utilization regulon repressor / proline dehydrogenase / delta 1-pyrroline-5-carboxylate dehydrogenase: putA.

GDP-L-Fuc biosynthesis, GDP-Man => GDP-L-Fuc (module M01016, complete in this genome)
1) GDP-mannose <=> GDP-4-dehydro-6-deoxy-D-mannose. GDP-mannose <=> GDP-4-dehydro-6-deoxy-D-mannose + H2O (R00888, EC 4.2.1.47). Catalysed by GDPmannose 4,6-dehydratase: ARUE_c33120.
2) GDP-4-dehydro-6-deoxy-D-mannose <=> GDP-L-fucose. GDP-L-fucose + NADP+ <=> GDP-4-dehydro-6-deoxy-D-mannose + NADPH + H+ (R05692, EC 1.1.1.271). Catalysed by GDP-L-fucose synthase: ARUE_c33130.

beta-Oxidation (module M00087, partly present)
1) Palmitoyl-CoA <=> trans-Hexadec-2-enoyl-CoA. Palmitoyl-CoA + FAD <=> trans-Hexadec-2-enoyl-CoA + FADH2 (R01279, EC 1.3.3.6). Catalysed by acyl-CoA oxidase: ARUE_c22940.
2) trans-Hexadec-2-enoyl-CoA <=> (S)-3-Hydroxyhexadecanoyl-CoA. (S)-3-Hydroxyhexadecanoyl-CoA <=> trans-Hexadec-2-enoyl-CoA + H2O (R04738, EC 4.2.1.17). Catalysed by enoyl-CoA hydratase: echA (ARUE_c04720).
3) (S)-3-Hydroxyhexadecanoyl-CoA <=> 3-Oxopalmitoyl-CoA. Reaction R04737. No gene is listed for this step.
4) 3-Oxopalmitoyl-CoA <=> Tetradecanoyl-CoA + Acetyl-CoA. Tetradecanoyl-CoA + Acetyl-CoA <=> CoA + 3-Oxopalmitoyl-CoA (R03991, EC 2.3.1.16). Catalysed by acetyl-CoA acyltransferase: ARUE_c17010.
5) Tetradecanoyl-CoA <=> trans-Tetradec-2-enoyl-CoA. Tetradecanoyl-CoA + FAD <=> trans-Tetradec-2-enoyl-CoA + FADH2 (R03990, EC 1.3.3.6). Catalysed by acyl-CoA oxidase: ARUE_c22940.
6) trans-Tetradec-2-enoyl-CoA <=> (S)-3-Hydroxytetradecanoyl-CoA. (S)-3-Hydroxytetradecanoyl-CoA <=> trans-Tetradec-2-enoyl-CoA + H2O (R04740, EC 4.2.1.17). Catalysed by enoyl-CoA hydratase: echA.
7) (S)-3-Hydroxytetradecanoyl-CoA <=> 3-Oxotetradecanoyl-CoA. Reaction R04739. No gene is listed for this step.
8) 3-Oxotetradecanoyl-CoA <=> Lauroyl-CoA + Acetyl-CoA. Lauroyl-CoA + Acetyl-CoA <=> CoA + 3-Oxotetradecanoyl-CoA (R03858, EC 2.3.1.16). Catalysed by acetyl-CoA acyltransferase: ARUE_c17010.
9) Lauroyl-CoA <=> 2-trans-Dodecenoyl-CoA. Lauroyl-CoA + FAD <=> 2-trans-Dodecenoyl-CoA + FADH2 (R03857, EC 1.3.3.6). Catalysed by acyl-CoA oxidase: ARUE_c22940.
10) 2-trans-Dodecenoyl-CoA <=> (S)-3-Hydroxydodecanoyl-CoA. (S)-3-Hydroxydodecanoyl-CoA <=> 2-trans-Dodecenoyl-CoA + H2O (R04170, EC 4.2.1.17). Catalysed by enoyl-CoA hydratase: echA.
11) (S)-3-Hydroxydodecanoyl-CoA <=> 3-Oxododecanoyl-CoA. Reaction R04741. No gene is listed for this step.
12) 3-Oxododecanoyl-CoA <=> Decanoyl-CoA + Acetyl-CoA. Decanoyl-CoA + Acetyl-CoA <=> CoA + 3-Oxododecanoyl-CoA (R04742, EC 2.3.1.16). Catalysed by acetyl-CoA acyltransferase: ARUE_c17010.
13) Decanoyl-CoA <=> trans-Dec-2-enoyl-CoA. Decanoyl-CoA + FAD <=> trans-Dec-2-enoyl-CoA + FADH2 (R04754, EC 1.3.3.6). Catalysed by acyl-CoA oxidase: ARUE_c22940.
14) trans-Dec-2-enoyl-CoA <=> (S)-Hydroxydecanoyl-CoA. (S)-Hydroxydecanoyl-CoA <=> trans-Dec-2-enoyl-CoA + H2O (R04744, EC 4.2.1.17). Catalysed by enoyl-CoA hydratase: echA.
15) (S)-Hydroxydecanoyl-CoA <=> 3-Oxodecanoyl-CoA. Reaction R04743. No gene is listed for this step.
16) 3-Oxodecanoyl-CoA <=> Octanoyl-CoA + Acetyl-CoA. Octanoyl-CoA + Acetyl-CoA <=> CoA + 3-Oxodecanoyl-CoA (R03778, EC 2.3.1.16). Catalysed by acetyl-CoA acyltransferase: ARUE_c17010.
17) Octanoyl-CoA <=> trans-Oct-2-enoyl-CoA. Octanoyl-CoA + FAD <=> trans-Oct-2-enoyl-CoA + FADH2 (R03777, EC 1.3.3.6). Catalysed by acyl-CoA oxidase: ARUE_c22940.
18) trans-Oct-2-enoyl-CoA <=> (S)-3-Hydroxyoctanoyl-CoA. (S)-3-Hydroxyoctanoyl-CoA <=> trans-Oct-2-enoyl-CoA + H2O (R04746, EC 4.2.1.17). Catalysed by enoyl-CoA hydratase: echA.
19) (S)-3-Hydroxyoctanoyl-CoA <=> 3-Oxooctanoyl-CoA. Reaction R04745. No gene is listed for this step.
20) 3-Oxooctanoyl-CoA <=> Hexanoyl-CoA + Acetyl-CoA. Hexanoyl-CoA + Acetyl-CoA <=> CoA + 3-Oxooctanoyl-CoA (R04747, EC 2.3.1.16). Catalysed by acetyl-CoA acyltransferase: ARUE_c17010.
21) Hexanoyl-CoA <=> trans-Hex-2-enoyl-CoA. Hexanoyl-CoA + FAD <=> trans-Hex-2-enoyl-CoA + FADH2 (R04751, EC 1.3.3.6). Catalysed by acyl-CoA oxidase: ARUE_c22940.
22) trans-Hex-2-enoyl-CoA <=> (S)-Hydroxyhexanoyl-CoA. (S)-Hydroxyhexanoyl-CoA <=> trans-Hex-2-enoyl-CoA + H2O (R04749, EC 4.2.1.17). Catalysed by enoyl-CoA hydratase: echA.
23) (S)-Hydroxyhexanoyl-CoA <=> 3-Oxohexanoyl-CoA. Reaction R04748. No gene is listed for this step.
24) 3-Oxohexanoyl-CoA <=> Butanoyl-CoA + Acetyl-CoA. Acetyl-CoA + Butanoyl-CoA <=> CoA + 3-Oxohexanoyl-CoA (R01177, EC 2.3.1.16, 2.3.1.9). Catalysed by acetyl-CoA C-acetyltransferase: ARUE_c04390, fadA (ARUE_c12140), ARUE_c22670, fadI (ARUE_c22960), ARUE_c31070; acetyl-CoA acyltransferase: ARUE_c17010.
25) Butanoyl-CoA <=> Crotonoyl-CoA. Butanoyl-CoA + FAD <=> FADH2 + Crotonoyl-CoA (R01175, EC 1.3.3.6). Catalysed by acyl-CoA oxidase: ARUE_c22940.
26) Crotonoyl-CoA <=> (S)-3-Hydroxybutanoyl-CoA. (S)-3-Hydroxybutanoyl-CoA <=> Crotonoyl-CoA + H2O (R03026, EC 4.2.1.150, 4.2.1.17). Catalysed by enoyl-CoA hydratase: echA; short-chain-enoyl-CoA hydratase: crt1 (ARUE_c18780), crt2 (ARUE_c33970).
27) (S)-3-Hydroxybutanoyl-CoA <=> Acetoacetyl-CoA. Reaction R01975. No gene is listed for this step.
28) Acetoacetyl-CoA <=> Acetyl-CoA. 2 Acetyl-CoA <=> CoA + Acetoacetyl-CoA (R00238, EC 2.3.1.16, 2.3.1.9). Catalysed by acetyl-CoA C-acetyltransferase: ARUE_c04390, fadA, ARUE_c22670, fadI, ARUE_c31070; acetyl-CoA acyltransferase: ARUE_c17010.

Reductive citrate cycle (Arnon-Buchanan cycle) (module M00173, partly present)
1) Acetyl-CoA <=> Pyruvate. Reaction R01196 or R10866. No gene is listed for this step.
2) Pyruvate <=> Phosphoenolpyruvate. ATP + Pyruvate + H2O <=> AMP + Phosphoenolpyruvate + Orthophosphate (R00199, EC 2.7.9.2). Catalysed by pyruvate, water dikinase: ppsA (ARUE_c20260).
3) Phosphoenolpyruvate <=> Oxaloacetate. Orthophosphate + Oxaloacetate <=> H2O + Phosphoenolpyruvate + CO2 (R00345, EC 4.1.1.31). Catalysed by phosphoenolpyruvate carboxylase: ppc (ARUE_c07170).
Alternative to steps 2-3: Pyruvate <=> Oxaloacetate. ATP + Pyruvate + HCO3- <=> ADP + Orthophosphate + Oxaloacetate (R00344, EC 6.4.1.1). Catalysed by pyruvate carboxylase: ARUE_c15960.
4) Oxaloacetate <=> (S)-Malate. Reaction R00342 (mdh), as in step 10 of module M00009.
5) (S)-Malate <=> Fumarate. Reaction R01082 (fumC), as in step 9 of module M00009.
6) Fumarate <=> Succinate. Reaction R02164 (ARUE_c05370, sdhA, sdhB, sdhC, sdhD), as in step 8 of module M00009.
7) Succinate <=> Succinyl-CoA. Reaction R00405 (sucD, sucC), as in step 7 of module M00009.
8) Succinyl-CoA <=> 2-Oxoglutarate. Reaction R01197. No gene is listed for this step.
9) 2-Oxoglutarate <=> Isocitrate. Reaction R00267 (icd), as in step 3 of module M00009.
10) Isocitrate <=> cis-Aconitate. Reaction R01900 (acnA), as in step 2 of module M00009.
11) cis-Aconitate <=> Citrate. Reaction R01325 (acnA), as in step 2 of module M00009.
12) Citrate <=> (3S)-Citryl-CoA. Reaction R01322. No gene is listed for this step.
13) (3S)-Citryl-CoA <=> Oxaloacetate + Acetyl-CoA. Reaction R00354. No gene is listed for this step.

Heme biosynthesis, plants and bacteria, glutamate => heme (module M00121, partly present)
1) L-Glutamate <=> L-Glutamyl-tRNA(Glu). tRNA(Glu) + L-Glutamate + ATP <=> L-Glutamyl-tRNA(Glu) + Diphosphate + AMP (R05578, EC 6.1.1.17). Catalysed by glutamyl-tRNA synthetase: gltX (ARUE_c26490), ARUE_c39450.
2) L-Glutamyl-tRNA(Glu) <=> (S)-4-Amino-5-oxopentanoate. Reaction R04109 (hemA), as in step 1 of module M00846.
3) (S)-4-Amino-5-oxopentanoate <=> 5-Aminolevulinate. Reaction R02272 (hemL1, hemL2), as in step 2 of module M00846.
4) 5-Aminolevulinate <=> Porphobilinogen. Reaction R00036 (hemB), as in step 3 of module M00846.
5) Porphobilinogen <=> Hydroxymethylbilane. Reaction R00084 (hemC), as in step 4 of module M00846.
6) Hydroxymethylbilane <=> Uroporphyrinogen III. Reaction R03165 (ARUE_c13110, hemD2), as in step 5 of module M00846.
7) Uroporphyrinogen III <=> Coproporphyrinogen III. Uroporphyrinogen III <=> Coproporphyrinogen III + 4 CO2 (R03197, EC 4.1.1.37). Catalysed by uroporphyrinogen decarboxylase: hemE (ARUE_c29080).
8) Coproporphyrinogen III <=> Protoporphyrinogen IX. Reaction R03220 or R06895. No gene is listed for this step.
9) Protoporphyrinogen IX <=> Protoporphyrin. Protoporphyrinogen IX + 3 Oxygen <=> Protoporphyrin + 3 Hydrogen peroxide (R03222, EC 1.3.3.4). Catalysed by protoporphyrinogen/coproporphyrinogen III oxidase: hemG (ARUE_c29070).
10) Protoporphyrin <=> Heme. Protoporphyrin + Fe2+ <=> Heme + 2 H+ (R00310, EC 4.98.1.1). Catalysed by protoporphyrin/coproporphyrin ferrochelatase: hemH (ARUE_c29050).

Riboflavin biosynthesis, plants and bacteria, GTP => riboflavin/FMN/FAD (module M00125, partly present)
1) GTP <=> 2,5-Diamino-6-(5-phospho-D-ribosylamino)pyrimidin-4(3H)-one. GTP + 4 H2O <=> Formate + 2,5-Diamino-6-(5-phospho-D-ribosylamino)pyrimidin-4(3H)-one + 2 Orthophosphate (R00425, EC 3.5.4.25). Catalysed by GTP cyclohydrolase II: ribBA2 (ARUE_c17310).
2) 2,5-Diamino-6-(5-phospho-D-ribosylamino)pyrimidin-4(3H)-one <=> 5-Amino-6-(5'-phosphoribosylamino)uracil. 2,5-Diamino-6-(5-phospho-D-ribosylamino)pyrimidin-4(3H)-one + H2O <=> 5-Amino-6-(5'-phosphoribosylamino)uracil + Ammonia (R03459, EC 3.5.4.26). Catalysed by diaminohydroxyphosphoribosylaminopyrimidine deaminase / 5-amino-6-(5-phosphoribosylamino)uracil reductase: ribD4 (ARUE_c17280).
3) 5-Amino-6-(5'-phosphoribosylamino)uracil <=> 5-Amino-6-(5'-phospho-D-ribitylamino)uracil. 5-Amino-6-(5'-phospho-D-ribitylamino)uracil + NADP+ <=> 5-Amino-6-(5'-phosphoribosylamino)uracil + NADPH + H+ (R03458, EC 1.1.1.193). Catalysed by diaminohydroxyphosphoribosylaminopyrimidine deaminase / 5-amino-6-(5-phosphoribosylamino)uracil reductase: ribD4.
4) 5-Amino-6-(5'-phospho-D-ribitylamino)uracil <=> 5-Amino-6-(1-D-ribitylamino)uracil. Reaction R07280. No gene is listed for this step.
5) New starting compound: D-Ribulose 5-phosphate <=> L-3,4-Dihydroxybutan-2-one 4-phosphate. D-Ribulose 5-phosphate <=> L-3,4-Dihydroxybutan-2-one 4-phosphate + Formate (R07281, EC 4.1.99.12). Catalysed by 3,4-dihydroxy 2-butanone 4-phosphate synthase: ribBA1 (ARUE_c17300).
6) 5-Amino-6-(1-D-ribitylamino)uracil + L-3,4-Dihydroxybutan-2-one 4-phosphate <=> 6,7-Dimethyl-8-(D-ribityl)lumazine. 5-Amino-6-(1-D-ribitylamino)uracil + L-3,4-Dihydroxybutan-2-one 4-phosphate <=> 6,7-Dimethyl-8-(D-ribityl)lumazine + 2 H2O + Orthophosphate (R04457, EC 2.5.1.78). Catalysed by 6,7-dimethyl-8-ribityllumazine synthase: ribH (ARUE_c17320).
7) 6,7-Dimethyl-8-(D-ribityl)lumazine <=> Riboflavin. 2 6,7-Dimethyl-8-(D-ribityl)lumazine <=> Riboflavin + 5-Amino-6-(1-D-ribitylamino)uracil (R00066, EC 2.5.1.9). Catalysed by riboflavin synthase: ribE (ARUE_c17290).
8) Riboflavin <=> FMN. ATP + Riboflavin <=> ADP + FMN (R00549, EC 2.7.1.26). Catalysed by riboflavin kinase / FMN adenylyltransferase: ribF (ARUE_c14800).
9) FMN <=> FAD. ATP + FMN <=> Diphosphate + FAD (R00161, EC 2.7.7.2). Catalysed by riboflavin kinase / FMN adenylyltransferase: ribF.

Methionine biosynthesis, aspartate => homoserine => methionine (module M00017, partly present)
1) L-Aspartate <=> 4-Phospho-L-aspartate. Reaction R00480 (ask), as in step 1 of module M00016.
2) 4-Phospho-L-aspartate <=> L-Aspartate 4-semialdehyde. Reaction R02291 (asd), as in step 2 of module M00016.
3) L-Aspartate 4-semialdehyde <=> L-Homoserine. Reaction R01773 (hom), as in step 3 of module M00018. Alternatively: Reaction R01775 (hom), as in step 3 of module M00018.
4) L-Homoserine <=> O-Succinyl-L-homoserine. Succinyl-CoA + L-Homoserine <=> CoA + O-Succinyl-L-homoserine (R01777, EC 2.3.1.46). Catalysed by homoserine O-acetyltransferase/O-succinyltransferase: metX (ARUE_c13900).
5) O-Succinyl-L-homoserine <=> L-Cystathionine. O-Succinyl-L-homoserine + L-Cysteine <=> L-Cystathionine + Succinate (R03260, EC 2.5.1.48). Catalysed by cystathionine gamma-synthase: metB1 (ARUE_c08420), metB2 (ARUE_c31860).
6) From the product of step 3: L-Homoserine <=> O-Phospho-L-homoserine. Reaction R01771 (thrB), as in step 4 of module M00018.
7) O-Phospho-L-homoserine <=> L-Cystathionine. Reaction R13363. No gene is listed for this step.
8) L-Cystathionine <=> L-Homocysteine. Reaction R01286. No gene is listed for this step.
9) L-Homocysteine <=> L-Methionine. 5-Methyltetrahydropteroyltri-L-glutamate + L-Homocysteine <=> Tetrahydropteroyltri-L-glutamate + L-Methionine (R04405, EC 2.1.1.14). Catalysed by 5-methyltetrahydropteroyltriglutamate--homocysteine methyltransferase: metE (ARUE_c19910).

Photorespiration (module M00532, partly present)
1) D-Ribulose 1,5-bisphosphate <=> 2-Phosphoglycolate + 3-Phospho-D-glycerate. Reaction R03140. No gene is listed for this step.
2) 2-Phosphoglycolate <=> Glycolate. 2-Phosphoglycolate + H2O <=> Glycolate + Orthophosphate (R01334, EC 3.1.3.18). Catalysed by phosphoglycolate phosphatase: ARUE_c08380, ARUE_c22380.
3) Glycolate + Oxygen <=> Glyoxylate + Hydrogen peroxide (R00475, EC 1.1.3.15). Catalysed by glycolate dehydrogenase FAD-linked subunit: ARUE_c08750.
4) Hydrogen peroxide => Oxygen. 2 Hydrogen peroxide <=> Oxygen + 2 H2O (R00009, EC 1.11.1.6). Catalysed by catalase: katE (ARUE_c19980), katA (ARUE_c32080).
5) From the product of step 3: Glyoxylate + L-Glutamate <=> 2-Oxoglutarate + Glycine. Glycine + 2-Oxoglutarate <=> Glyoxylate + L-Glutamate (R00372, EC 2.6.1.44, 2.6.1.-). Catalysed by alanine-glyoxylate transaminase / serine-glyoxylate transaminase / serine-pyruvate transaminase: ARUE_c36440; 2-aminoadipate transaminase: ARUE_c40280.
Alternative to step 5: Glyoxylate <=> Glycine. L-Alanine + Glyoxylate <=> Pyruvate + Glycine (R00369, EC 2.6.1.44, 2.6.1.-). Catalysed by alanine-glyoxylate transaminase / serine-glyoxylate transaminase / serine-pyruvate transaminase: ARUE_c36440; 2-aminoadipate transaminase: ARUE_c40280.
6) Glycine <=> L-Serine. Reaction R00945 (glyA1, glyA2, glyA3), as in step 4 of module M00975.
7) L-Serine + Glyoxylate <=> Hydroxypyruvate + Glycine (R00588, EC 2.6.1.45). Catalysed by alanine-glyoxylate transaminase / serine-glyoxylate transaminase / serine-pyruvate transaminase: ARUE_c36440.
8) Hydroxypyruvate <=> D-Glycerate. D-Glycerate + NAD+ <=> Hydroxypyruvate + NADH + H+ (R01388, EC 1.1.1.26). Catalysed by glyoxylate reductase: gyaR (ARUE_c20790), ARUE_c42790.
9) D-Glycerate <=> 3-Phospho-D-glycerate. Reaction R01514. No gene is listed for this step.
10) From the product of step 7: Glycine <=> Ammonia. Reaction R01221 (gcvP1, gcvP2, bfmBC, gcvT1, gcvT2, gcvH1, gcvH2, gcvH3), as in step 4 of module M00621.

Heme biosynthesis, bacteria, glutamyl-tRNA => coproporphyrin III => heme (module M00926, partly present)
1) L-Glutamyl-tRNA(Glu) <=> (S)-4-Amino-5-oxopentanoate. Reaction R04109 (hemA), as in step 1 of module M00846.
2) (S)-4-Amino-5-oxopentanoate <=> 5-Aminolevulinate. Reaction R02272 (hemL1, hemL2), as in step 2 of module M00846.
3) 5-Aminolevulinate <=> Porphobilinogen. Reaction R00036 (hemB), as in step 3 of module M00846.
4) Porphobilinogen <=> Hydroxymethylbilane. Reaction R00084 (hemC), as in step 4 of module M00846.
5) Hydroxymethylbilane <=> Uroporphyrinogen III. Reaction R03165 (ARUE_c13110, hemD2), as in step 5 of module M00846.
6) Uroporphyrinogen III <=> Coproporphyrinogen III. Reaction R03197 (hemE), as in step 7 of module M00121.
7) Coproporphyrinogen III <=> Coproporphyrin III. Coproporphyrinogen III + 3 Oxygen <=> Coproporphyrin III + 3 Hydrogen peroxide (R04178, EC 1.3.3.15). Catalysed by protoporphyrinogen/coproporphyrinogen III oxidase: hemG.
8) Coproporphyrin III <=> Fe-coproporphyrin III. Fe-coproporphyrin III + 2 H+ <=> Coproporphyrin III + Fe2+ (R11329, EC 4.99.1.9). Catalysed by protoporphyrin/coproporphyrin ferrochelatase: hemH.
9) Fe-coproporphyrin III <=> Heme. Reaction R11522. No gene is listed for this step.

Leucine degradation, leucine => acetoacetate + acetyl-CoA (module M00036, partly present)
1) L-Leucine <=> 4-Methyl-2-oxopentanoate. L-Leucine + 2-Oxoglutarate <=> 4-Methyl-2-oxopentanoate + L-Glutamate (R01090, EC 2.6.1.42). Catalysed by branched-chain amino acid aminotransferase: ilvE.
2) 4-Methyl-2-oxopentanoate + Enzyme N6-(lipoyl)lysine => [Dihydrolipoyllysine-residue (2-methylpropanoyl)transferase] S-(3-methylbutanoyl)dihydrolipoyllysine. 4-Methyl-2-oxopentanoate + Thiamin diphosphate <=> 3-Methyl-1-hydroxybutyl-ThPP + CO2 (R07601, EC 1.2.4.4). Catalysed by 2-oxoisovalerate dehydrogenase E1 component subunit alpha: pdhA1 (ARUE_c14350), pdhA2 (ARUE_c26930), pdhA3 (ARUE_c33000), pdhA4 (ARUE_c40360); 2-oxoisovalerate dehydrogenase E1 component subunit beta: pdhB1 (ARUE_c14360), pdhB2 (ARUE_c26940), pdhB3 (ARUE_c32990), pdhB4 (ARUE_c40350). Then: 3-Methyl-1-hydroxybutyl-ThPP + Enzyme N6-(lipoyl)lysine <=> [Dihydrolipoyllysine-residue (2-methylpropanoyl)transferase] S-(3-methylbutanoyl)dihydrolipoyllysine + Thiamin diphosphate (R07602, EC 1.2.4.4). Catalysed by 2-oxoisovalerate dehydrogenase E1 component subunit alpha: pdhA1, pdhA2, pdhA3, pdhA4; 2-oxoisovalerate dehydrogenase E1 component subunit beta: pdhB1, pdhB2, pdhB3, pdhB4.
3) [Dihydrolipoyllysine-residue (2-methylpropanoyl)transferase] S-(3-methylbutanoyl)dihydrolipoyllysine <=> 3-Methylbutanoyl-CoA + Enzyme N6-(dihydrolipoyl)lysine. 3-Methylbutanoyl-CoA + Enzyme N6-(dihydrolipoyl)lysine <=> CoA + [Dihydrolipoyllysine-residue (2-methylpropanoyl)transferase] S-(3-methylbutanoyl)dihydrolipoyllysine (R04097, EC 2.3.1.168). Catalysed by 2-oxoisovalerate dehydrogenase E2 component (dihydrolipoyl transacylase): pdhC1 (ARUE_c14370), pdhC2 (ARUE_c32980), pdhC3 (ARUE_c40340).
4) Enzyme N6-(dihydrolipoyl)lysine <=> Enzyme N6-(lipoyl)lysine. Reaction R07618 (bfmBC), as in step 6 of module M00009.
5) From the product of step 3: 3-Methylbutanoyl-CoA <=> 3-Methylcrotonyl-CoA. Reaction R04095. No gene is listed for this step.
6) 3-Methylcrotonyl-CoA <=> 3-Methylglutaconyl-CoA. ATP + 3-Methylcrotonyl-CoA + HCO3- <=> ADP + Orthophosphate + 3-Methylglutaconyl-CoA (R04138, EC 6.4.1.4). Catalysed by 3-methylcrotonyl-CoA carboxylase alpha subunit: accA (ARUE_c14420); 3-methylcrotonyl-CoA carboxylase beta subunit: mccb (ARUE_c14410).
7) 3-Methylglutaconyl-CoA <=> (S)-3-Hydroxy-3-methylglutaryl-CoA. Reaction R02085. No gene is listed for this step.
8) (S)-3-Hydroxy-3-methylglutaryl-CoA <=> Acetoacetate. (S)-3-Hydroxy-3-methylglutaryl-CoA <=> Acetyl-CoA + Acetoacetate (R01360, EC 4.1.3.4). Catalysed by hydroxymethylglutaryl-CoA lyase: yngG (ARUE_c42780).

Menaquinone biosynthesis, chorismate (+ polyprenyl-PP) => menaquinol (module M00116, partly present)
1) Chorismate <=> Isochorismate (R01717, EC 5.4.4.2). Catalysed by menaquinone-specific isochorismate synthase: dhbC (ARUE_c32560).
2) Isochorismate <=> 2-Succinyl-5-enolpyruvyl-6-hydroxy-3-cyclohexene-1-carboxylate. Isochorismate + 2-Oxoglutarate <=> 2-Succinyl-5-enolpyruvyl-6-hydroxy-3-cyclohexene-1-carboxylate + CO2 (R08165, EC 2.2.1.9). Catalysed by 2-succinyl-5-enolpyruvyl-6-hydroxy-3-cyclohexene-1-carboxylate synthase: menD (ARUE_c32600).
3) 2-Succinyl-5-enolpyruvyl-6-hydroxy-3-cyclohexene-1-carboxylate <=> (1R,6R)-6-Hydroxy-2-succinylcyclohexa-2,4-diene-1-carboxylate. Reaction R08166. No gene is listed for this step.
4) (1R,6R)-6-Hydroxy-2-succinylcyclohexa-2,4-diene-1-carboxylate <=> 2-Succinylbenzoate. 2-Succinylbenzoate + H2O <=> (1R,6R)-6-Hydroxy-2-succinylcyclohexa-2,4-diene-1-carboxylate (R04031, EC 4.2.1.113). Catalysed by o-succinylbenzoate synthase: menC (ARUE_c32630).
5) 2-Succinylbenzoate <=> 2-Succinylbenzoyl-CoA. ATP + 2-Succinylbenzoate + CoA <=> AMP + Diphosphate + 2-Succinylbenzoyl-CoA (R04030, EC 6.2.1.26). Catalysed by o-succinylbenzoate---CoA ligase: menE2 (ARUE_c34140).
6) 2-Succinylbenzoyl-CoA <=> 1,4-Dihydroxy-2-naphthoyl-CoA. 2-Succinylbenzoyl-CoA <=> 1,4-Dihydroxy-2-naphthoyl-CoA + H2O (R07263, EC 4.1.3.36). Catalysed by naphthoate synthase: menB (ARUE_c34130).
7) 1,4-Dihydroxy-2-naphthoyl-CoA <=> 1,4-Dihydroxy-2-naphthoate. Reaction R07262. No gene is listed for this step.
8) 1,4-Dihydroxy-2-naphthoate + all-trans-Polyprenyl diphosphate <=> Demethylmenaquinol. all-trans-Polyprenyl diphosphate + 1,4-Dihydroxy-2-naphthoate <=> Demethylmenaquinol + Diphosphate + CO2 (R10757, EC 2.5.1.74). Catalysed by 1,4-dihydroxy-2-naphthoate polyprenyltransferase: menA (ARUE_c34150).
9) Demethylmenaquinol <=> Menaquinol. Demethylmenaquinol + S-Adenosyl-L-methionine <=> Menaquinol + S-Adenosyl-L-homocysteine (R09736, EC 2.1.1.163). Catalysed by demethylmenaquinone methyltransferase / 2-methoxy-6-polyprenyl-1,4-benzoquinol methylase: ARUE_c32550.

Phenylacetate degradation, phenylaxetate => acetyl-CoA/succinyl-CoA (module M00878, partly present)
1) Phenylacetic acid <=> Phenylacetyl-CoA. ATP + Phenylacetic acid + CoA <=> AMP + Diphosphate + Phenylacetyl-CoA (R02539, EC 6.2.1.30). Catalysed by phenylacetate-CoA ligase: paaK (ARUE_c33810).
2) Phenylacetyl-CoA <=> 2-(1,2-Epoxy-1,2-dihydrophenyl)acetyl-CoA. Phenylacetyl-CoA + Oxygen + NADPH + H+ <=> 2-(1,2-Epoxy-1,2-dihydrophenyl)acetyl-CoA + H2O + NADP+ (R09838, EC 1.14.13.149). Catalysed by ring-1,2-phenylacetyl-CoA epoxidase subunit PaaA: paaA (ARUE_c33640); ring-1,2-phenylacetyl-CoA epoxidase subunit PaaB: paaB (ARUE_c33630); ring-1,2-phenylacetyl-CoA epoxidase subunit PaaC: paaC (ARUE_c33620); ring-1,2-phenylacetyl-CoA epoxidase subunit PaaD: paaD (ARUE_c33610); ring-1,2-phenylacetyl-CoA epoxidase subunit PaaE: paaE (ARUE_c33600).
3) 2-(1,2-Epoxy-1,2-dihydrophenyl)acetyl-CoA <=> 2-Oxepin-2(3H)-ylideneacetyl-CoA. Reaction R09837. No gene is listed for this step.
4) 2-Oxepin-2(3H)-ylideneacetyl-CoA <=> 3-Oxo-5,6-dehydrosuberyl-CoA semialdehyde. 2-Oxepin-2(3H)-ylideneacetyl-CoA + H2O <=> 3-Oxo-5,6-dehydrosuberyl-CoA semialdehyde (R09836, EC 3.3.2.12). Catalysed by oxepin-CoA hydrolase / 3-oxo-5,6-dehydrosuberyl-CoA semialdehyde dehydrogenase: maoC (ARUE_c33830).
5) 3-Oxo-5,6-dehydrosuberyl-CoA semialdehyde <=> 3-Oxo-5,6-dehydrosuberyl-CoA. 3-Oxo-5,6-dehydrosuberyl-CoA semialdehyde + NADP+ + H2O <=> 3-Oxo-5,6-dehydrosuberyl-CoA + NADPH + H+ (R09820, EC 1.2.1.91). Catalysed by oxepin-CoA hydrolase / 3-oxo-5,6-dehydrosuberyl-CoA semialdehyde dehydrogenase: maoC.
6) 3-Oxo-5,6-dehydrosuberyl-CoA <=> 5-Carboxy-2-pentenoyl-CoA. Reaction R09839. No gene is listed for this step.
7) 5-Carboxy-2-pentenoyl-CoA <=> (3S)-3-Hydroxyadipyl-CoA. 5-Carboxy-2-pentenoyl-CoA + H2O <=> (3S)-3-Hydroxyadipyl-CoA (R06942, EC 4.2.1.17). Catalysed by enoyl-CoA hydratase: echA.
8) (3S)-3-Hydroxyadipyl-CoA <=> 3-Oxoadipyl-CoA. (3S)-3-Hydroxyadipyl-CoA + NAD+ <=> 3-Oxoadipyl-CoA + NADH + H+ (R06941, EC 1.1.1.157). Catalysed by 3-hydroxybutyryl-CoA dehydrogenase: ARUE_c10570, hbd (ARUE_c33960).
9) 3-Oxoadipyl-CoA <=> Succinyl-CoA. Succinyl-CoA + Acetyl-CoA <=> CoA + 3-Oxoadipyl-CoA (R00829, EC 2.3.1.16). Catalysed by acetyl-CoA acyltransferase: ARUE_c17010.
